BF (cumbof/muODE): long-chain fatty acid activation
Organism: an organism or community that the file does not name
33 reactions and 4 genes.

1. Butanoate:CoA ligase (AMP-forming) (rxn00873_c0), EC 6.2.1.2, 6.2.1.3
   ATP + CoA + Butyrate => H+ + AMP + PPi + Butyryl-CoA  (cytosol)
   Genes: CR626927_1_305 or CR626927_1_3566 or CR626927_1_4193 or CR626927_1_453

2. Palmitate:CoA ligase (AMP-forming) (rxn00947_c0), EC 6.2.1.2, 6.2.1.3
   ATP + CoA + Palmitate => H+ + AMP + PPi + Palmitoyl-CoA  (cytosol)
   Genes: CR626927_1_305 or CR626927_1_3566 or CR626927_1_4193 or CR626927_1_453

3. FACOAL140(ISO) (rxn05247_c0), EC 6.2.1.2, 6.2.1.3
   ATP + CoA + fa1 => AMP + PPi + fa1coa  (cytosol)
   Genes: CR626927_1_305 or CR626927_1_3566 or CR626927_1_4193 or CR626927_1_453

4. FACOAL150(anteiso) (rxn05248_c0), EC 6.2.1.2, 6.2.1.3
   ATP + CoA + fa4 => AMP + PPi + fa4coa  (cytosol)
   Genes: CR626927_1_305 or CR626927_1_3566 or CR626927_1_4193 or CR626927_1_453

5. FACOAL150(ISO) (rxn05249_c0), EC 6.2.1.2, 6.2.1.3
   ATP + CoA + fa3 => AMP + PPi + fa3coa  (cytosol)
   Genes: CR626927_1_305 or CR626927_1_3566 or CR626927_1_4193 or CR626927_1_453

6. FACOAL160(ISO) (rxn05250_c0), EC 6.2.1.2, 6.2.1.3
   ATP + CoA + fa6 => AMP + PPi + fa6coa  (cytosol)
   Genes: CR626927_1_305 or CR626927_1_3566 or CR626927_1_4193 or CR626927_1_453

7. FACOAL170(anteiso) (rxn05251_c0), EC 6.2.1.2, 6.2.1.3
   ATP + CoA + fa12 => AMP + PPi + fa12coa  (cytosol)
   Genes: CR626927_1_305 or CR626927_1_3566 or CR626927_1_4193 or CR626927_1_453

8. FACOAL170(ISO) (rxn05252_c0), EC 6.2.1.2, 6.2.1.3
   ATP + CoA + fa11 => AMP + PPi + fa11coa  (cytosol)
   Genes: CR626927_1_305 or CR626927_1_3566 or CR626927_1_4193 or CR626927_1_453

9. acyl-coenzyme A ligase (rxn05736_c0), EC 6.2.1.2, 6.2.1.3
   ATP + CoA + Myristic acid => H+ + AMP + PPi + Myristoyl-CoA  (cytosol)
   Genes: CR626927_1_305 or CR626927_1_3566 or CR626927_1_4193 or CR626927_1_453

10. fatty-acid-CoA ligase (decanoate transport via vectoral Co-A coupling) (rxn08448_c0), EC 6.2.1.2, 6.2.1.3
   ATP [cytosol] + CoA [cytosol] + H+ [extracellular space] + Decanoate [extracellular space] => 2 H+ [cytosol] + AMP [cytosol] + PPi [cytosol] + Decanoyl-CoA [cytosol]
   Genes: CR626927_1_305 or CR626927_1_3566 or CR626927_1_4193 or CR626927_1_453

11. fatty-acid-CoA ligase (dodecanoate transport via vectoral Co-A coupling) (rxn08449_c0), EC 6.2.1.2, 6.2.1.3
   ATP [cytosol] + CoA [cytosol] + H+ [extracellular space] + ddca [extracellular space] => 2 H+ [cytosol] + AMP [cytosol] + PPi [cytosol] + Lauroyl-CoA [cytosol]
   Genes: CR626927_1_305 or CR626927_1_3566 or CR626927_1_4193 or CR626927_1_453

12. fatty-acid-CoA ligase (tetradecanoate transport via vectoral Co-A coupling) (rxn08450_c0), EC 6.2.1.2, 6.2.1.3
   ATP [cytosol] + CoA [cytosol] + H+ [extracellular space] + Myristic acid [extracellular space] => 2 H+ [cytosol] + AMP [cytosol] + PPi [cytosol] + Myristoyl-CoA [cytosol]
   Genes: CR626927_1_305 or CR626927_1_3566 or CR626927_1_4193 or CR626927_1_453

13. fatty-acid-CoA ligase (tetradecenoate transport via vectoral Co-A coupling) (rxn08451_c0), EC 6.2.1.2, 6.2.1.3
   ATP [cytosol] + CoA [cytosol] + H+ [extracellular space] + tetradecenoate [extracellular space] => H+ [cytosol] + AMP [cytosol] + PPi [cytosol] + Tetradecenoyl-CoA [cytosol]
   Genes: CR626927_1_305 or CR626927_1_3566 or CR626927_1_4193 or CR626927_1_453

14. fatty-acid-CoA ligase (hexadecanoate transport via vectoral Co-A coupling) (rxn08452_c0), EC 6.2.1.2, 6.2.1.3
   ATP [cytosol] + CoA [cytosol] + H+ [extracellular space] + Palmitate [extracellular space] => 2 H+ [cytosol] + AMP [cytosol] + PPi [cytosol] + Palmitoyl-CoA [cytosol]
   Genes: CR626927_1_305 or CR626927_1_3566 or CR626927_1_4193 or CR626927_1_453

15. fatty-acid-CoA ligase (hexadecenoate transport via vectoral Co-A coupling) (rxn08453_c0), EC 6.2.1.2, 6.2.1.3
   ATP [cytosol] + CoA [cytosol] + H+ [extracellular space] + hexadecenoate [extracellular space] => H+ [cytosol] + AMP [cytosol] + PPi [cytosol] + Hexadecenoyl-CoA [cytosol]
   Genes: CR626927_1_305 or CR626927_1_3566 or CR626927_1_4193 or CR626927_1_453

16. fatty-acid-CoA ligase (octadecanoate transport via vectoral Co-A coupling) (rxn08454_c0), EC 6.2.1.2, 6.2.1.3
   ATP [cytosol] + CoA [cytosol] + H+ [extracellular space] + ocdca [extracellular space] => 2 H+ [cytosol] + AMP [cytosol] + PPi [cytosol] + strcoa [cytosol]
   Genes: CR626927_1_305 or CR626927_1_3566 or CR626927_1_4193 or CR626927_1_453

17. fatty-acid-CoA ligase (octadecenoate transport via vectoral Co-A coupling) (rxn08455_c0), EC 6.2.1.2, 6.2.1.3
   ATP [cytosol] + CoA [cytosol] + H+ [extracellular space] + octadecenoate [extracellular space] => H+ [cytosol] + AMP [cytosol] + PPi [cytosol] + Octadecenoyl-CoA [cytosol]
   Genes: CR626927_1_305 or CR626927_1_3566 or CR626927_1_4193 or CR626927_1_453

18. fatty-acid-CoA ligase (hexanoate transport via vectoral Co-A coupling) (rxn08456_c0), EC 6.2.1.2, 6.2.1.3
   ATP [cytosol] + CoA [cytosol] + H+ [extracellular space] + Hexanoate [extracellular space] => 2 H+ [cytosol] + AMP [cytosol] + PPi [cytosol] + Hexanoyl-CoA [cytosol]
   Genes: CR626927_1_305 or CR626927_1_3566 or CR626927_1_4193 or CR626927_1_453

19. fatty-acid-CoA ligase (octanoate transport via vectoral Co-A coupling) (rxn08457_c0), EC 6.2.1.2, 6.2.1.3
   ATP [cytosol] + CoA [cytosol] + H+ [extracellular space] + octanoate [extracellular space] => 2 H+ [cytosol] + AMP [cytosol] + PPi [cytosol] + Octanoyl-CoA [cytosol]
   Genes: CR626927_1_305 or CR626927_1_3566 or CR626927_1_4193 or CR626927_1_453

20. octanoyl-CoA ligase (rxn09444_c0), EC 6.2.1.2, 6.2.1.3
   ATP + CoA + octanoate => H+ + AMP + PPi + Octanoyl-CoA  (cytosol)
   Genes: CR626927_1_305 or CR626927_1_3566 or CR626927_1_4193 or CR626927_1_453

21. fatty-acid--CoA ligase (octadecynoate) (rxn09447_c0), EC 6.2.1.2, 6.2.1.3
   ATP + CoA + octadecynoate => AMP + PPi + Octadecynoyl-CoA  (cytosol)
   Genes: CR626927_1_305 or CR626927_1_3566 or CR626927_1_4193 or CR626927_1_453

22. acyl-coenzyme A ligase (rxn09449_c0), EC 6.2.1.2, 6.2.1.3
   ATP + CoA + ocdca => H+ + AMP + PPi + strcoa  (cytosol)
   Genes: CR626927_1_305 or CR626927_1_3566 or CR626927_1_4193 or CR626927_1_453

23. acyl-coenzyme A ligase (rxn09452_c0), EC 6.2.1.2, 6.2.1.3
   ATP + CoA + ddca => H+ + AMP + PPi + Lauroyl-CoA  (cytosol)
   Genes: CR626927_1_305 or CR626927_1_3566 or CR626927_1_4193 or CR626927_1_453

24. fatty-acid--CoA ligase (decanoate), peroxisomal (rxn09453_c0), EC 6.2.1.2, 6.2.1.3
   ATP + CoA + Decanoate => H+ + AMP + PPi + Decanoyl-CoA  (cytosol)
   Genes: CR626927_1_305 or CR626927_1_3566 or CR626927_1_4193 or CR626927_1_453

25. fatty-acid--CoA ligase (Iso-C16:1) (rxn10019_c0), EC 6.2.1.2, 6.2.1.3
   ATP + CoA + Fatty acid (Iso-C16:1) <=> H+ + AMP + PPi + Iso-C16:1 CoA  (cytosol)
   Genes: CR626927_1_305 or CR626927_1_3566 or CR626927_1_4193 or CR626927_1_453

26. fatty-acid--CoA ligase (anteiso-C17:1) (rxn10020_c0), EC 6.2.1.2, 6.2.1.3
   ATP + CoA + Fatty acid (Anteiso-C17:1) <=> H+ + AMP + PPi + Anteiso-C17:1 CoA  (cytosol)
   Genes: CR626927_1_305 or CR626927_1_3566 or CR626927_1_4193 or CR626927_1_453

27. fatty-acid--CoA ligase (Iso-C17:1) (rxn10021_c0), EC 6.2.1.2, 6.2.1.3
   ATP + CoA + Fatty acid (Iso-C17:1) <=> H+ + AMP + PPi + Iso-C17:1 CoA  (cytosol)
   Genes: CR626927_1_305 or CR626927_1_3566 or CR626927_1_4193 or CR626927_1_453

28. fatty-acid--CoA ligase (Iso-C14:0) (rxn10404_c0), EC 6.2.1.2, 6.2.1.3
   ATP + CoA + fa1 => AMP + PPi + Iso-C14:0 CoA  (cytosol)
   Genes: CR626927_1_305 or CR626927_1_3566 or CR626927_1_4193 or CR626927_1_453

29. fatty-acid--CoA ligase (anteiso-C15:0) (rxn10405_c0), EC 6.2.1.2, 6.2.1.3
   ATP + CoA + fa4 => AMP + PPi + Anteiso-C15:0 CoA  (cytosol)
   Genes: CR626927_1_305 or CR626927_1_3566 or CR626927_1_4193 or CR626927_1_453

30. fatty-acid--CoA ligase (Iso-C15:0) (rxn10406_c0), EC 6.2.1.2, 6.2.1.3
   ATP + CoA + fa3 => AMP + PPi + Iso-C15:0 CoA  (cytosol)
   Genes: CR626927_1_305 or CR626927_1_3566 or CR626927_1_4193 or CR626927_1_453

31. fatty-acid--CoA ligase (Iso-C16:0) (rxn10407_c0), EC 6.2.1.2, 6.2.1.3
   ATP + CoA + fa6 => AMP + PPi + Iso-C16:0 CoA  (cytosol)
   Genes: CR626927_1_305 or CR626927_1_3566 or CR626927_1_4193 or CR626927_1_453

32. fatty-acid--CoA ligase (Iso-C17:0) (rxn10409_c0), EC 6.2.1.2, 6.2.1.3
   ATP + CoA + fa11 => AMP + PPi + Iso-C17:0 CoA  (cytosol)
   Genes: CR626927_1_305 or CR626927_1_3566 or CR626927_1_4193 or CR626927_1_453

33. acyl coa transferase (c18:1(c9)) (rxn12282_c0), EC 6.2.1.2, 6.2.1.3
   ATP + CoA + Oleate => H+ + AMP + PPi + cis-octadec-9-enoyl-coa  (cytosol)
   Genes: CR626927_1_305 or CR626927_1_3566 or CR626927_1_4193 or CR626927_1_453